One subsystem of Path2Models BMID000000142695, a genome-scale metabolic model of Ruminococcus champanellensis (strain DSM 18848 / JCM 17042 / 18P13): 1 reaction and 2 genes.
The model assigns no subsystems; reactions are grouped by the KEGG pathway of their KEGG reaction, so a group may be only a fragment of its pathway. Arrows are two-way because the pipeline did not curate directions.

reaction | equation | compartment | EC | gene rule | PMID
sedoheptulose-7-phosphate:D-glyceraldehyde-3-phosphate glycolaldehydetransferase | sedoheptulose 7-phosphate(2-) + 1-deoxy-1-imino-D-erythrose 4-phosphate <=> 3-amino-3-deoxy-D-fructose 6-phosphate + D-ribose 5-phosphate | intracellular | 2.2.1.-, 2.2.1.1 | RUM_RS04330 [RUM_08970] or RUM_RS04335 [RUM_08980] | -

Genes: RUM_RS04330, RUM_RS04335

Subsystem: Biosynthesis of ansamycins